Rectum.out.p_ctg.gfa.seq.fa.len.circular.fa.137 (ParkinsonLab/ChickenGIT_modeling): L-proline biosynthesis I
Organism: an organism or community that the file does not name
3 reactions and 2 genes.

- ATP + L-Glutamate <=> ADP + L-Glutamyl 5-phosphate in the cytosol. ATP:L-glutamate 5-phosphotransferase (EC 2.7.2.11), encoded by Rectum_out_p_ctg_gfa_seq_fa_len_circular_535184_535984. KEGG R00239; MetaNetX MNXR100277.
- H+ + L-Glutamyl 5-phosphate + NADPH => Phosphate + NADP + L-Glutamate5-semialdehyde in the cytosol. L-glutamate-5-semialdehyde:NADP+ 5-oxidoreductase (phosphorylating) (EC 1.2.1.41), encoded by Rectum_out_p_ctg_gfa_seq_fa_len_circular_301612_300494. KEGG R03313; MetaNetX MNXR99896.
- NADPH + L-Glutamyl 1-phosphate => Phosphate + NADP + L-Glutamate1-semialdehyde in the cytosol. (S)-4-Amino-5-oxopentanoate:NADP+ 5-oxidoreductase (EC 1.2.1.41), encoded by Rectum_out_p_ctg_gfa_seq_fa_len_circular_301612_300494.